A KEGG organism pathway
Organism: Argopecten irradians (bay scallop) (Eukaryotes > Animals > other Protostomes > Mollusks)
Genes are placed on KEGG's reference pathway by orthology. The organism may not use every step.

[Reaction sequence 1]
Step 1: Glycerone phosphate <=> D-Glyceraldehyde 3-phosphate. D-Glyceraldehyde 3-phosphate <=> Glycerone phosphate (R01015, EC 5.3.1.1). Catalysed by triosephosphate isomerase (TIM): 138315800.
Step 2: D-Glyceraldehyde 3-phosphate <=> 3-Phospho-D-glyceroyl phosphate. D-Glyceraldehyde 3-phosphate + Orthophosphate + NAD+ <=> 3-Phospho-D-glyceroyl phosphate + NADH + H+ (R01061, EC 1.2.1.12). Catalysed by glyceraldehyde 3-phosphate dehydrogenase (phosphorylating): 138316273.
Step 3: 3-Phospho-D-glyceroyl phosphate <=> 3-Phospho-D-glycerate. ATP + 3-Phospho-D-glycerate <=> ADP + 3-Phospho-D-glyceroyl phosphate (R01512, EC 2.7.2.3). Catalysed by phosphoglycerate kinase: 138327075.
Step 4: 3-Phospho-D-glycerate <=> 2-Phospho-D-glycerate. 2-Phospho-D-glycerate <=> 3-Phospho-D-glycerate (R01518, EC 5.4.2.11). Catalysed by 2,3-bisphosphoglycerate-dependent phosphoglycerate mutase: 138314792, 138335528.
Step 5: 2-Phospho-D-glycerate <=> Phosphoenolpyruvate. 2-Phospho-D-glycerate <=> Phosphoenolpyruvate + H2O (R00658, EC 4.2.1.11). Catalysed by enolase 1/2/3: 138314384; enolase 4: 138335274.
Step 6: Phosphoenolpyruvate => Pyruvate. ATP + Pyruvate <=> ADP + Phosphoenolpyruvate (R00200, EC 2.7.1.40). Catalysed by pyruvate kinase: 138305549.

[Reaction sequence 2]
Step 1: D-Fructose 6-phosphate + D-Glyceraldehyde 3-phosphate <=> D-Erythrose 4-phosphate + D-Xylulose 5-phosphate (R01067, EC 2.2.1.1). Catalysed by transketolase: 138336151.
Step 2: D-Erythrose 4-phosphate + D-Fructose 6-phosphate <=> Sedoheptulose 7-phosphate + D-Glyceraldehyde 3-phosphate. Sedoheptulose 7-phosphate + D-Glyceraldehyde 3-phosphate <=> D-Erythrose 4-phosphate + D-Fructose 6-phosphate (R08575, EC 2.2.1.2). Catalysed by transaldolase: 138331237.
Step 3: Sedoheptulose 7-phosphate + D-Glyceraldehyde 3-phosphate <=> D-Ribose 5-phosphate + D-Xylulose 5-phosphate (R01641, EC 2.2.1.1). Catalysed by transketolase: 138336151.
Step 4: D-Xylulose 5-phosphate <=> D-Ribulose 5-phosphate. D-Ribulose 5-phosphate <=> D-Xylulose 5-phosphate (R01529, EC 5.1.3.1). Catalysed by ribulose-phosphate 3-epimerase: 138321079.
Step 5: D-Ribulose 5-phosphate <=> D-Ribose 5-phosphate. D-Ribose 5-phosphate <=> D-Ribulose 5-phosphate (R01056, EC 5.3.1.6). Catalysed by ribose 5-phosphate isomerase A: 138317742.

[Reaction sequence 3]
Step 1: Oxaloacetate + Acetyl-CoA => Citrate. Citrate + CoA <=> Acetyl-CoA + H2O + Oxaloacetate (R00351, EC 2.3.3.1). Catalysed by citrate synthase: 138314378.
Step 2: Citrate => Isocitrate. Citrate <=> cis-Aconitate + H2O (R01325, EC 4.2.1.3). Catalysed by aconitate hydratase: 138306791, 138323223, 138323225. Then: Isocitrate <=> cis-Aconitate + H2O (R01900, EC 4.2.1.3). Catalysed by aconitate hydratase: 138306791, 138323223, 138323225. Alternatively: Citrate <=> Isocitrate (R01324, EC 4.2.1.3). Catalysed by aconitate hydratase: 138306791, 138323223, 138323225.
Step 3: Isocitrate => 2-Oxoglutarate. Isocitrate + NADP+ <=> Oxalosuccinate + NADPH + H+ (R01899, EC 1.1.1.42). Catalysed by isocitrate dehydrogenase: 138309855, 138329409. Then: Oxalosuccinate <=> 2-Oxoglutarate + CO2 (R00268, EC 1.1.1.42). Catalysed by isocitrate dehydrogenase: 138309855, 138329409. Alternatively: Isocitrate + NADP+ <=> 2-Oxoglutarate + CO2 + NADPH + H+ (R00267, EC 1.1.1.42). Catalysed by isocitrate dehydrogenase: 138309855, 138329409. Alternatively: Isocitrate + NAD+ <=> 2-Oxoglutarate + CO2 + NADH + H+ (R00709, EC 1.1.1.41). Catalysed by isocitrate dehydrogenase (NAD+): 138321925, 138333792, 138335911.

[Reaction sequence 4]
Step 1: 3-Phospho-D-glycerate <=> 3-Phosphonooxypyruvate. 3-Phospho-D-glycerate + NAD+ <=> 3-Phosphonooxypyruvate + NADH + H+ (R01513, EC 1.1.1.95). Catalysed by D-3-phosphoglycerate dehydrogenase / 2-oxoglutarate reductase: 138314972.
Step 2: 3-Phosphonooxypyruvate <=> O-Phospho-L-serine. O-Phospho-L-serine + 2-Oxoglutarate <=> 3-Phosphonooxypyruvate + L-Glutamate (R04173, EC 2.6.1.52). Catalysed by phosphoserine aminotransferase: 138306766.
Step 3: O-Phospho-L-serine => L-Serine. O-Phospho-L-serine + H2O <=> L-Serine + Orthophosphate (R00582, EC 3.1.3.3). Catalysed by phosphoserine phosphatase: 138335937.

[Reaction sequence 5]
Step 1: L-Glutamate => L-Glutamyl 5-phosphate. ATP + L-Glutamate <=> ADP + L-Glutamyl 5-phosphate (R00239, EC 2.7.2.11). Catalysed by delta-1-pyrroline-5-carboxylate synthetase: 138334947.
Step 2: L-Glutamyl 5-phosphate => L-Glutamate 5-semialdehyde. L-Glutamate 5-semialdehyde + Orthophosphate + NADP+ <=> L-Glutamyl 5-phosphate + NADPH + H+ (R03313, EC 1.2.1.41). Catalysed by delta-1-pyrroline-5-carboxylate synthetase: 138334947.
Step 3: L-Glutamate 5-semialdehyde => (S)-1-Pyrroline-5-carboxylate. L-Glutamate 5-semialdehyde <=> (S)-1-Pyrroline-5-carboxylate + H2O (R03314). Non-enzymatic.
Step 4: (S)-1-Pyrroline-5-carboxylate => L-Proline. L-Proline + NADP+ <=> (S)-1-Pyrroline-5-carboxylate + NADPH + H+ (R01251, EC 1.5.1.2). Catalysed by pyrroline-5-carboxylate reductase: 138308982.

[Reaction sequence 6]
Step 1: L-Serine + L-Homocysteine => L-Cystathionine. L-Serine + L-Homocysteine <=> L-Cystathionine + H2O (R01290, EC 4.2.1.22). Catalysed by cystathionine beta-synthase: 138317533, 138317534.
Step 2: L-Cystathionine => L-Cysteine. L-Cystathionine + H2O <=> L-Cysteine + Ammonia + 2-Oxobutanoate (R01001, EC 4.4.1.1). Catalysed by cystathionine gamma-lyase: 138325810.

[Reaction sequence 7 (genes listed for only part of it)]
Step 1: Ammonia => Carbamoyl phosphate. Reaction R00149. No gene is listed for this step.
Step 2: Carbamoyl phosphate + L-Ornithine => L-Citrulline. Reaction R01398. No gene is listed for this step.
Step 3: L-Citrulline + L-Aspartate => N-(L-Arginino)succinate. ATP + L-Citrulline + L-Aspartate <=> AMP + Diphosphate + N-(L-Arginino)succinate (R01954, EC 6.3.4.5). Catalysed by argininosuccinate synthase: 138321800.
Step 4: N-(L-Arginino)succinate => L-Arginine + Fumarate. N-(L-Arginino)succinate <=> Fumarate + L-Arginine (R01086, EC 4.3.2.1). Catalysed by argininosuccinate lyase: 138332029.
Step 5: L-Arginine => L-Ornithine + Urea. L-Arginine + H2O <=> L-Ornithine + Urea (R00551, EC 3.5.3.1). Catalysed by arginase: 138319340.

[Further reactions]
3-Methyl-2-oxobutanoic acid <=> L-Valine. L-Valine + 2-Oxoglutarate <=> 3-Methyl-2-oxobutanoic acid + L-Glutamate (R01214, EC 2.6.1.42). Catalysed by branched-chain amino acid aminotransferase: 138330027, 138330392.
(S)-3-Methyl-2-oxopentanoic acid <=> L-Isoleucine. L-Isoleucine + 2-Oxoglutarate <=> (S)-3-Methyl-2-oxopentanoic acid + L-Glutamate (R02199, EC 2.6.1.42). Catalysed by branched-chain amino acid aminotransferase: 138330027, 138330392.
meso-2,6-Diaminoheptanedioate => L-Lysine. meso-2,6-Diaminoheptanedioate <=> L-Lysine + CO2 (R00451, EC 4.1.1.20). Catalysed by diaminopimelate decarboxylase: 138317912.
L-Homocysteine => L-Methionine. 5-Methyltetrahydrofolate + L-Homocysteine <=> Tetrahydrofolate + L-Methionine (R00946, EC 2.1.1.13). Catalysed by 5-methyltetrahydrofolate--homocysteine methyltransferase: 138318536.
L-Threonine => 2-Oxobutanoate. L-Threonine <=> 2-Oxobutanoate + Ammonia (R00996, EC 4.3.1.19). Catalysed by threonine dehydratase: 138326076; L-serine/L-threonine ammonia-lyase: 138331315, 138331317.
L-Methionine => S-Adenosyl-L-methionine. Orthophosphate + Diphosphate + S-Adenosyl-L-methionine <=> ATP + L-Methionine + H2O (R00177, EC 2.5.1.6). Catalysed by S-adenosylmethionine synthetase: 138314762, 138323108, 138327458.
N-Acetylornithine => L-Ornithine. N-Acetylornithine + H2O <=> Acetate + L-Ornithine (R00669, EC 3.5.1.14). Catalysed by aminoacylase: 138336799.
D-Fructose 6-phosphate <=> D-Fructose 1,6-bisphosphate. ATP + D-Fructose 6-phosphate <=> ADP + D-Fructose 1,6-bisphosphate (R00756, EC 2.7.1.11). Catalysed by 6-phosphofructokinase 1: 138309291.
D-Fructose 1,6-bisphosphate <=> D-Glyceraldehyde 3-phosphate. D-Fructose 1,6-bisphosphate <=> Glycerone phosphate + D-Glyceraldehyde 3-phosphate (R01068, EC 4.1.2.13). Catalysed by fructose-bisphosphate aldolase, class I: 138331047, 138331602.
Phenylpyruvate => L-Phenylalanine. L-Phenylalanine + 2-Oxoglutarate <=> Phenylpyruvate + L-Glutamate (R00694, EC 2.6.1.1). Catalysed by aspartate aminotransferase, cytoplasmic: 138334333; aspartate aminotransferase, mitochondrial: 138316190.
3-(4-Hydroxyphenyl)pyruvate => L-Tyrosine. L-Tyrosine + 2-Oxoglutarate <=> 3-(4-Hydroxyphenyl)pyruvate + L-Glutamate (R00734, EC 2.6.1.1). Catalysed by aspartate aminotransferase, cytoplasmic: 138334333; aspartate aminotransferase, mitochondrial: 138316190.
O-Acetyl-L-serine + Hydrogen sulfide => L-Cysteine. O-Acetyl-L-serine + Hydrogen sulfide <=> L-Cysteine + Acetate (R00897, EC 2.5.1.47). Catalysed by cysteine synthase: 138319438.
D-Ribose 5-phosphate => 5-Phospho-alpha-D-ribose 1-diphosphate. ATP + D-Ribose 5-phosphate <=> AMP + 5-Phospho-alpha-D-ribose 1-diphosphate (R01049, EC 2.7.6.1). Catalysed by ribose-phosphate pyrophosphokinase: 138328539.
Pyruvate => Oxaloacetate. ATP + Pyruvate + HCO3- <=> ADP + Orthophosphate + Oxaloacetate (R00344, EC 6.4.1.1). Catalysed by pyruvate carboxylase: 138318288.
L-Aspartate <=> Oxaloacetate. L-Aspartate + 2-Oxoglutarate <=> Oxaloacetate + L-Glutamate (R00355, EC 2.6.1.1). Catalysed by aspartate aminotransferase, cytoplasmic: 138334333; aspartate aminotransferase, mitochondrial: 138316190.
L-Aspartate => L-Asparagine. ATP + L-Aspartate + L-Glutamine + H2O <=> AMP + Diphosphate + L-Asparagine + L-Glutamate (R00578, EC 6.3.5.4). Catalysed by asparagine synthase (glutamine-hydrolysing): 138314359, 138314360, 138325777, 138326499.
L-Glutamate => L-Glutamine. ATP + L-Glutamate + Ammonia <=> ADP + Orthophosphate + L-Glutamine (R00253, EC 6.3.1.2). Catalysed by glutamine synthetase: 138320469, 138320471.
L-Threonine <=> Glycine. L-Threonine <=> Glycine + Acetaldehyde (R00751, EC 4.1.2.48). Catalysed by threonine aldolase: 138323285.
Glycine <=> L-Serine. 5,10-Methylenetetrahydrofolate + Glycine + H2O <=> Tetrahydrofolate + L-Serine (R00945, EC 2.1.2.1). Catalysed by glycine hydroxymethyltransferase: 138308039, 138320345, 138323523, 138324379.
L-Serine => Pyruvate. L-Serine <=> Pyruvate + Ammonia (R00220, EC 4.3.1.17, 4.3.1.19). Catalysed by threonine dehydratase: 138326076; L-serine/L-threonine ammonia-lyase: 138331315, 138331317.
2-Oxoglutarate <=> L-Glutamate. L-Alanine + 2-Oxoglutarate <=> Pyruvate + L-Glutamate (R00258, EC 2.6.1.2). Catalysed by alanine transaminase: 138315456, 138336405.
(S)-1-Pyrroline-5-carboxylate => L-Proline. L-Proline + NAD+ <=> (S)-1-Pyrroline-5-carboxylate + NADH + H+ (R01248, EC 1.5.1.2). Catalysed by pyrroline-5-carboxylate reductase: 138308982.
O-Phospho-L-serine => L-Cysteine. O-Phospho-L-serine + Hydrogen sulfide <=> L-Cysteine + Orthophosphate (R07274, EC 2.5.1.47). Catalysed by cysteine synthase: 138319438.
L-Phenylalanine => L-Tyrosine. Tetrahydrobiopterin + L-Phenylalanine + Oxygen <=> Dihydrobiopterin + L-Tyrosine + H2O (R01795, EC 1.14.16.1). Catalysed by phenylalanine-4-hydroxylase: 138321298, 138323276.
L-Leucine <=> 4-Methyl-2-oxopentanoate. L-Leucine + 2-Oxoglutarate <=> 4-Methyl-2-oxopentanoate + L-Glutamate (R01090, EC 2.6.1.42). Catalysed by branched-chain amino acid aminotransferase: 138330027, 138330392.

[Other genes on the map]
138330850: uncharacterized protein isoform X1 [K00264; EC 1.4.1.14]

The pathway described above: Biosynthesis of amino acids - Argopecten irradians (bay scallop)
KEGG pathway airr01230
Class: Pathway map

[Modules complete in this genome]
Serine biosynthesis, glycerate-3P => serine (M00020)
Cysteine biosynthesis, homocysteine + serine => cysteine (M00338)
Citrate cycle, first carbon oxidation, oxaloacetate => 2-oxoglutarate (M00010)
Glycolysis, core module involving three-carbon compounds (M00002)
PRPP biosynthesis, ribose-5P => PRPP (M00005)
Pentose phosphate pathway, non-oxidative phase, fructose-6P => ribose-5P (M00007)
Proline biosynthesis, glutamate => proline (M00015)
